Pyruvate metabolism in Lactobacillus paracasei ATCC 334
Subsystem of EMBL GEMs Lactobacillus paracasei ATCC 334, a genome-scale metabolic model of Lactobacillus paracasei ATCC 334. It holds 9 reactions and 10 genes.
The model file names no subsystems; reactions are grouped by the subsystem or pathway that their identifiers have in BiGG, VMH, KEGG or MetaCyc, so a group may be only a fragment of its pathway.

- Acetaldehyde + Coenzyme A + Nicotinamide adenine dinucleotide <=> Acetyl-CoA + H+ + Nicotinamide adenine dinucleotide - reduced in the cytosol. Acetaldehyde dehydrogenase (acetylating) (EC 1.2.1.10), encoded by YP_806053.1.
- Acetyl-CoA + Phosphate <=> Acetyl phosphate + Coenzyme A in the cytosol. Phosphotransacetylase (EC 2.3.1.8), encoded by YP_806234.1.
- Acetate + ATP <=> Acetyl phosphate + ADP in the cytosol. Acetate kinase (EC 2.7.2.15), encoded by YP_805472.1.
- Acetol + H+ + Nicotinamide adenine dinucleotide phosphate - reduced => (S)-Propane-1,2-diol + Nicotinamide adenine dinucleotide phosphate in the cytosol. Aldose reductase (acetol), no gene assigned.
- L-Lactate <=> D-Lactate in the cytosol. Lactate racemase (EC 5.1.2.1), no gene assigned.
- D-Lactate + Nicotinamide adenine dinucleotide <=> H+ + Nicotinamide adenine dinucleotide - reduced + Pyruvate in the cytosol. D-lactate dehydrogenase (EC 1.1.1.28), encoded by YP_805451.1 or YP_807347.1.
- Coenzyme A + Pyruvate => Acetyl-CoA + Formate in the cytosol. Pyruvate formate lyase (EC 2.3.1.54), encoded by YP_806630.1 or (YP_806630.1 and YP_806632.1).
- H+ + H2O + 1.5 O2 + Phosphate + Pyruvate => Acetyl phosphate + CO2 + 2 Hydrogen peroxide in the cytosol. Pyruvate Oxidase (2), encoded by YP_805731.1.
- H+ + Oxaloacetate => CO2 + Pyruvate in the cytosol. Oxaloacetate decarboxylase (EC 4.1.1.3), encoded by YP_807056.1 or (YP_807056.1 and YP_807063.1).